A KEGG organism pathway
Organism: Hylemonella gracilis (Prokaryotes > Bacteria > Betaproteobacteria > Hylemonella)
Genes are placed on KEGG's reference pathway by orthology. The organism may not use every step.

Reaction sequence 1
Step 1: ADP => dADP. dADP + Thioredoxin disulfide + H2O <=> Thioredoxin + ADP (R02017, EC 1.17.4.1). Catalysed by ribonucleoside-diphosphate reductase alpha chain: DW355_17285; ribonucleoside-diphosphate reductase beta chain: DW355_17290.
Step 2: dADP <=> dATP. ATP + dADP <=> ADP + dATP (R01137, EC 2.7.4.6). Catalysed by nucleoside-diphosphate kinase: DW355_13355.
Step 3: New starting compound: GDP => dGDP. dGDP + Thioredoxin disulfide + H2O <=> GDP + Thioredoxin (R02019, EC 1.17.4.1). Catalysed by ribonucleoside-diphosphate reductase alpha chain: DW355_17285; ribonucleoside-diphosphate reductase beta chain: DW355_17290.
Step 4: dGDP <=> dGTP. ATP + dGDP <=> ADP + dGTP (R01857, EC 2.7.4.6). Catalysed by nucleoside-diphosphate kinase: DW355_13355.
Step 5: New starting compound: CDP => dCDP. dCDP + Thioredoxin disulfide + H2O <=> Thioredoxin + CDP (R02024, EC 1.17.4.1). Catalysed by ribonucleoside-diphosphate reductase alpha chain: DW355_17285; ribonucleoside-diphosphate reductase beta chain: DW355_17290.
Step 6: dCDP <=> dCTP. ATP + dCDP <=> ADP + dCTP (R02326, EC 2.7.4.6). Catalysed by nucleoside-diphosphate kinase: DW355_13355.
Step 7: New starting compound: UDP <=> dUDP. dUDP + Thioredoxin disulfide + H2O <=> Thioredoxin + UDP (R02018, EC 1.17.4.1). Catalysed by ribonucleoside-diphosphate reductase alpha chain: DW355_17285; ribonucleoside-diphosphate reductase beta chain: DW355_17290.
Step 8: dUDP <=> dUTP. ATP + dUDP <=> ADP + dUTP (R02331, EC 2.7.4.6). Catalysed by nucleoside-diphosphate kinase: DW355_13355.

Reaction sequence 2
Step 1: UDP <=> dUDP. Reaction R02018 (DW355_17285, DW355_17290), as in step 7 of reaction sequence 1.
Step 2: dUDP <=> dUTP. Reaction R02331 (DW355_13355), as in step 8 of reaction sequence 1.
Step 3: dUTP => dUMP. dUTP + H2O <=> dUMP + Diphosphate (R02100, EC 3.6.1.23). Catalysed by dUTP diphosphatase: DW355_14515.
Step 4: dUMP => dTMP. dUMP + 5,10-Methylenetetrahydrofolate <=> Dihydrofolate + dTMP (R02101, EC 2.1.1.45). Catalysed by thymidylate synthase: DW355_10790.
Step 5: dTMP => dTDP. ATP + dTMP <=> ADP + dTDP (R02094, EC 2.7.4.9). Catalysed by dTMP kinase: DW355_12230.
Step 6: dTDP <=> dTTP. ATP + dTDP <=> ADP + dTTP (R02093, EC 2.7.4.6). Catalysed by nucleoside-diphosphate kinase: DW355_13355.

Reaction sequence 3
Step 1: IMP => Xanthosine 5'-phosphate. IMP + NAD+ + H2O <=> Xanthosine 5'-phosphate + NADH + H+ (R01130, EC 1.1.1.205). Catalysed by IMP dehydrogenase: DW355_12410.
Step 2: Xanthosine 5'-phosphate => GMP. ATP + Xanthosine 5'-phosphate + Ammonia <=> AMP + Diphosphate + GMP (R01230, EC 6.3.5.2). Catalysed by GMP synthase (glutamine-hydrolysing): DW355_12405. Alternatively: ATP + Xanthosine 5'-phosphate + L-Glutamine + H2O <=> AMP + Diphosphate + GMP + L-Glutamate (R01231, EC 6.3.5.2). Catalysed by GMP synthase (glutamine-hydrolysing): DW355_12405.
Step 3: GMP <=> GDP. ATP + GMP <=> ADP + GDP (R00332, EC 2.7.4.8). Catalysed by guanylate kinase: DW355_06880.
Step 4: GDP <=> GTP. ATP + GDP <=> ADP + GTP (R00330, EC 2.7.4.6). Catalysed by nucleoside-diphosphate kinase: DW355_13355.

Reaction sequence 4 (genes listed for only part of it)
Step 1: AMP => IMP. Reaction R00181. No gene is listed for this step.
Step 2: IMP => Inosine. IMP + H2O <=> Inosine + Orthophosphate (R01126, EC 3.1.3.5). Catalysed by 5'-nucleotidase: DW355_01085.
Step 3: From the substrate of step 1: AMP => Adenosine. AMP + H2O <=> Adenosine + Orthophosphate (R00183, EC 3.1.3.5). Catalysed by 5'-nucleotidase: DW355_01085.
Step 4: Adenosine => Inosine. Adenosine + H2O <=> Inosine + Ammonia (R01560, EC 3.5.4.4). Catalysed by purine-nucleoside/S-methyl-5'-thioadenosine phosphorylase / adenosine deaminase: pgeF (DW355_11700).
Step 5: Inosine <=> Hypoxanthine. Inosine + Orthophosphate <=> Hypoxanthine + alpha-D-Ribose 1-phosphate (R01863, EC 2.4.2.1). Catalysed by purine-nucleoside/S-methyl-5'-thioadenosine phosphorylase / adenosine deaminase: pgeF; purine/pyrimidine-nucleoside phosphorylase: DW355_16800.
Step 6: Hypoxanthine => Xanthine. Hypoxanthine + NAD+ + H2O <=> Xanthine + NADH + H+ (R01768, EC 1.17.1.4). Catalysed by xanthine dehydrogenase small subunit: DW355_04640; xanthine dehydrogenase large subunit: xdhB (DW355_04635).
Step 7: Xanthine => Urate. Xanthine + NAD+ + H2O <=> Urate + NADH + H+ (R02103, EC 1.17.1.4). Catalysed by xanthine dehydrogenase small subunit: DW355_04640; xanthine dehydrogenase large subunit: xdhB.

Reaction sequence 5
Step 1: IMP => N6-(1,2-Dicarboxyethyl)-AMP. GTP + IMP + L-Aspartate <=> GDP + Orthophosphate + N6-(1,2-Dicarboxyethyl)-AMP (R01135, EC 6.3.4.4). Catalysed by adenylosuccinate synthase: DW355_13280.
Step 2: N6-(1,2-Dicarboxyethyl)-AMP => AMP. N6-(1,2-Dicarboxyethyl)-AMP <=> Fumarate + AMP (R01083, EC 4.3.2.2). Catalysed by adenylosuccinate lyase: DW355_03820.
Step 3: AMP <=> ADP. ATP + AMP <=> 2 ADP (R00127, EC 2.7.4.3). Catalysed by adenylate kinase: DW355_10370.
Step 4: ADP <=> ATP. ATP + NDP <=> ADP + Nucleoside triphosphate (R00331, EC 2.7.4.6). Catalysed by nucleoside-diphosphate kinase: DW355_13355.

Reaction sequence 6
Step 1: GMP => Guanosine. GMP + H2O <=> Guanosine + Orthophosphate (R01227, EC 3.1.3.5). Catalysed by 5'-nucleotidase: DW355_01085.
Step 2: Guanosine <=> Guanine. Guanosine + Orthophosphate <=> Guanine + alpha-D-Ribose 1-phosphate (R02147, EC 2.4.2.1). Catalysed by purine-nucleoside/S-methyl-5'-thioadenosine phosphorylase / adenosine deaminase: pgeF; purine/pyrimidine-nucleoside phosphorylase: DW355_16800.
Step 3: Guanine => Xanthine. Guanine + H2O <=> Xanthine + Ammonia (R01676, EC 3.5.4.3). Catalysed by guanine deaminase: guaD (DW355_04740).
Step 4: Xanthine => Urate. Reaction R02103 (DW355_04640, xdhB), as in step 7 of reaction sequence 4.

Reaction sequence 7 (genes listed for only part of it)
Step 1: UMP <=> UDP. ATP + UMP <=> ADP + UDP (R00158, EC 2.7.4.22). Catalysed by uridylate kinase: DW355_10500.
Step 2: UDP <=> UTP. ATP + UDP <=> ADP + UTP (R00156, EC 2.7.4.6). Catalysed by nucleoside-diphosphate kinase: DW355_13355.
Step 3: UTP => CTP. Reaction R00571 or R00573. No gene is listed for this step.
Step 4: CTP <=> CDP. ATP + CDP <=> ADP + CTP (R00570, EC 2.7.4.6). Catalysed by nucleoside-diphosphate kinase: DW355_13355.

Further reactions
* AMP => Adenine. AMP + H2O <=> Adenine + D-Ribose 5-phosphate (R00182, EC 3.2.2.4). Catalysed by AMP nucleosidase: DW355_00480.
* Adenine <=> AMP. AMP + Diphosphate <=> Adenine + 5-Phospho-alpha-D-ribose 1-diphosphate (R00190, EC 2.4.2.7). Catalysed by adenine phosphoribosyltransferase: DW355_03590.
* Adenine => Hypoxanthine. Adenine + H2O <=> Hypoxanthine + Ammonia (R01244, EC 3.5.4.2). Catalysed by adenine deaminase: DW355_04670.
* dGTP => Deoxyguanosine. dGTP + H2O <=> Deoxyguanosine + Triphosphate (R01856, EC 3.1.5.1). Catalysed by dGTPase: DW355_08030.
* dGMP => Deoxyguanosine. dGMP + H2O <=> Deoxyguanosine + Orthophosphate (R01968, EC 3.1.3.5). Catalysed by 5'-nucleotidase: DW355_01085.
* dGMP <=> dGDP. ATP + dGMP <=> ADP + dGDP (R02090, EC 2.7.4.8). Catalysed by guanylate kinase: DW355_06880.
* Cytosine => Uracil. Cytosine + H2O <=> Uracil + Ammonia (R00974, EC 3.5.4.1). Catalysed by cytosine/creatinine deaminase: DW355_12720.
* Uracil => UMP. UMP + Diphosphate <=> Uracil + 5-Phospho-alpha-D-ribose 1-diphosphate (R00966, EC 2.4.2.9). Catalysed by uracil phosphoribosyltransferase: DW355_12670; pyrimidine operon attenuation protein / uracil phosphoribosyltransferase: DW355_05525.
* UMP => Uridine. UMP + H2O <=> Uridine + Orthophosphate (R00963, EC 3.1.3.5). Catalysed by 5'-nucleotidase: DW355_01085.
* Uridine <=> Uracil. Uridine + Orthophosphate <=> Uracil + alpha-D-Ribose 1-phosphate (R01876, EC 2.4.2.2). Catalysed by purine/pyrimidine-nucleoside phosphorylase: DW355_16800.
* CMP => Cytidine. CMP + H2O <=> Cytidine + Orthophosphate (R00511, EC 3.1.3.5). Catalysed by 5'-nucleotidase: DW355_01085.
* Cytidine <=> Cytosine. Cytidine + Orthophosphate <=> Cytosine + alpha-D-Ribose 1-phosphate (R02296, EC 2.4.2.2). Catalysed by purine/pyrimidine-nucleoside phosphorylase: DW355_16800.
* dUMP => dUDP. ATP + dUMP <=> ADP + dUDP (R02098, EC 2.7.4.9). Catalysed by dTMP kinase: DW355_12230.
* dUMP => Deoxyuridine. dUMP + H2O <=> Deoxyuridine + Orthophosphate (R02102, EC 3.1.3.5). Catalysed by 5'-nucleotidase: DW355_01085.
* dCMP => Deoxycytidine. dCMP + H2O <=> Deoxycytidine + Orthophosphate (R01664, EC 3.1.3.5). Catalysed by 5'-nucleotidase: DW355_01085.
* dCTP => dUTP. dCTP + H2O <=> dUTP + Ammonia (R02325, EC 3.5.4.13). Catalysed by dCTP deaminase: DW355_07190.
* dTMP => Thymidine. dTMP + H2O <=> Thymidine + Orthophosphate (R01569, EC 3.1.3.5). Catalysed by 5'-nucleotidase: DW355_01085.
* Thymidine <=> Thymine. Thymidine + Orthophosphate <=> Thymine + 2-Deoxy-D-ribose 1-phosphate (R01570, EC 2.4.2.2). Catalysed by purine/pyrimidine-nucleoside phosphorylase: DW355_16800.
* dTTP => dTMP. dTTP + H2O <=> dTMP + Diphosphate (R11323, EC 3.6.1.-). Catalysed by nucleoside triphosphate pyrophosphatase: DW355_12055.
* Adenosine <=> AMP. ATP + Adenosine <=> ADP + AMP (R00185, EC 2.7.1.20). Catalysed by adenosine kinase: DW355_17305.
* Adenosine <=> Adenine. Adenosine + Orthophosphate <=> Adenine + alpha-D-Ribose 1-phosphate (R01561, EC 2.4.2.1). Catalysed by purine-nucleoside/S-methyl-5'-thioadenosine phosphorylase / adenosine deaminase: pgeF; purine/pyrimidine-nucleoside phosphorylase: DW355_16800.
* Xanthosine 5'-phosphate => Xanthosine. Xanthosine 5'-phosphate + H2O <=> Xanthosine + Orthophosphate (R02719, EC 3.1.3.5). Catalysed by 5'-nucleotidase: DW355_01085.
* Xanthosine <=> Xanthine. Xanthosine + Orthophosphate <=> Xanthine + alpha-D-Ribose 1-phosphate (R02297, EC 2.4.2.1). Catalysed by purine/pyrimidine-nucleoside phosphorylase: DW355_16800.
* UTP => UMP. UTP + H2O <=> UMP + Diphosphate (R00662, EC 3.6.1.-). Catalysed by nucleoside triphosphate pyrophosphatase: DW355_12055.
* CTP => CMP. CTP + H2O <=> CMP + Diphosphate (R00515, EC 3.6.1.-). Catalysed by nucleoside triphosphate pyrophosphatase: DW355_12055.
* XTP => Xanthosine 5'-phosphate. XTP + H2O <=> Xanthosine 5'-phosphate + Diphosphate (R02720, EC 3.6.1.66). Catalysed by XTP/dITP diphosphohydrolase: DW355_06900.
* dIDP <=> dITP. ATP + dIDP <=> ADP + dITP (R03530, EC 2.7.4.6). Catalysed by nucleoside-diphosphate kinase: DW355_13355.
* dITP => 2'-Deoxyinosine 5'-phosphate. dITP + H2O <=> 2'-Deoxyinosine 5'-phosphate + Diphosphate (R03531, EC 3.6.1.66). Catalysed by XTP/dITP diphosphohydrolase: DW355_06900.
* 2'-Deoxyinosine 5'-phosphate => Deoxyinosine. 2'-Deoxyinosine 5'-phosphate + H2O <=> Deoxyinosine + Orthophosphate (R12958, EC 3.1.3.5). Catalysed by 5'-nucleotidase: DW355_01085.
* IDP <=> ITP. ATP + IDP <=> ADP + ITP (R00722, EC 2.7.4.6). Catalysed by nucleoside-diphosphate kinase: DW355_13355.
* dAMP <=> dADP. ATP + dAMP <=> ADP + dADP (R01547, EC 2.7.4.3). Catalysed by adenylate kinase: DW355_10370.
* dAMP => Deoxyadenosine. dAMP + H2O <=> Deoxyadenosine + Orthophosphate (R02088, EC 3.1.3.5). Catalysed by 5'-nucleotidase: DW355_01085.

Name of this pathway: Nucleotide metabolism - Hylemonella gracilis
KEGG pathway hgr01232
Class: Pathway map

Modules complete in this genome
* Adenine ribonucleotide biosynthesis, IMP => ADP,ATP (M00049)
* Guanine ribonucleotide biosynthesis, IMP => GDP,GTP (M00050)
* Deoxyribonucleotide biosynthesis, ADP/GDP/CDP/UDP => dATP/dGTP/dCTP/dUTP (M00053)
* Pyrimidine deoxyribonucleotide biosynthesis, UDP => dTTP (M00938)
* Guanine ribonucleotide degradation, GMP => Urate (M00959)
* Adenine ribonucleotide degradation, AMP => Urate (M00958)
